One subsystem of Lactobacillus kunkeei strain LAdo (Tjmoutinho/Lactobacillus), a genome-scale metabolic model of Apilactobacillus kunkeei: 8 reactions and 5 genes.
The model file names no subsystems; reactions are grouped by the subsystem or pathway that their identifiers have in BiGG, VMH, KEGG or MetaCyc, so a group may be only a fragment of its pathway.

1. 5,10-methylenetetrahydrofolate:NADP+ oxidoreductase, EC 1.5.1.5
   NADP + 5-10-Methylenetetrahydrofolate <-> NADPH + 5-10-Methenyltetrahydrofolate  (cytosol)
   Genes: 148814_._14_._peg_._659 and 148814_._14_._peg_._659

2. 5,10-Methenyltetrahydrofolate 5-hydrolase(decyclizing), EC 3.5.4.9
   H2O + 5-10-Methenyltetrahydrofolate <-> H+ + 10-Formyltetrahydrofolate  (cytosol)
   Genes: 148814_._14_._peg_._601 or (148814_._14_._peg_._659 and 148814_._14_._peg_._659)

3. Formate:tetrahydrofolate ligase (ADP-forming), EC 6.3.4.3
   ATP + Formate + Tetrahydrofolate <-> ADP + Phosphate + 10-Formyltetrahydrofolate  (cytosol)
   Genes: 148814_._14_._peg_._601

4. 5-Formyltetrahydrofolate:L-glutamate N-formiminotransferase, EC 2.1.2.5
   L-Glutamate + 5-Formyltetrahydrofolate <-> H+ + Tetrahydrofolate + N-Formyl-L-glutamate  (cytosol)
   Genes: 148814_._14_._peg_._649

5. 5,6,7,8-Tetrahydrofolate:NADP+ oxidoreductase, EC 1.5.1.3
   NADP + Tetrahydrofolate <-> NADPH + H+ + Dihydrofolate  (cytosol)
   Genes: 148814_._14_._peg_._699

6. Dihydrofolate:NADP+ oxidoreductase, EC 1.5.1.3
   NADP + Dihydrofolate <-> NADPH + H+ + Folate  (cytosol)
   Genes: 148814_._14_._peg_._699

7. 5-Formyltetrahydrofolate cyclo-ligase (ADP-forming), EC 6.3.3.2
   ATP + 5-Formyltetrahydrofolate -> ADP + Phosphate + 5-10-Methenyltetrahydrofolate  (cytosol)
   Genes: 148814_._14_._peg_._675

8. 5-methyltetrahydrofolate:NADP+ oxidoreductase, EC 1.5.1.20
   NADPH + H+ + 5-10-Methylenetetrahydrofolate -> NADP + 5-Methyltetrahydrofolate  (cytosol)

Subsystem: One carbon pool by folate